Membrane Lipid Metabolism in Anaerotruncus colihominis DSM 17241
Subsystem of Anaerotruncus colihominis DSM 17241 (cgj-tang/MAMBO_MCMC_run), a genome-scale metabolic model of Anaerotruncus colihominis DSM 17241. It holds 17 reactions and 6 genes.
The model file names no subsystems; reactions are grouped by the subsystem or pathway that their identifiers have in BiGG, VMH, KEGG or MetaCyc, so a group may be only a fragment of its pathway.

- 2 Acetyl-CoA <-> Acetoacetyl-CoA + CoA in the cytosol. acetyl-CoA C-acetyltransferase (EC 2.3.1.9), encoded by 0000000.0.peg.3838 [g21] or 0000000.0.peg.3838 [g21].
- Acetoacetyl-CoA + H+ + NADH <-> (S)-3-hydroxybutanoyl-CoA(4-) + NAD+ in the cytosol. 3-hydroxyacyl-CoA dehydrogenase (acetoacetyl-CoA) (EC 1.1.1.35), encoded by 0000000.0.peg.3836 [g347].
- Acetyl-CoA + Butanoyl-CoA <-> 3-Oxohexanoyl-CoA + CoA in the cytosol. acetyl-CoA C-acyltransferase (butanoyl-CoA) (r) (EC 2.3.1.16), encoded by 0000000.0.peg.3838 [g21] or 0000000.0.peg.3838 [g21].
- 3-Oxohexanoyl-CoA + H+ + NADH <-> (S)-3-Hydroxyhexanoyl-CoA + NAD+ in the cytosol. 3-hydroxyacyl-CoA dehydrogenase (3-oxohexanoyl-CoA) (EC 1.1.1.35), encoded by 0000000.0.peg.3836 [g347].
- Acetyl-CoA + Hexanoyl-CoA (n-C6:0CoA) <-> 3-Oxooctanoyl-CoA + CoA in the cytosol. acetyl-CoA C-acyltransferase (hexanoyl-CoA) (r) (EC 2.3.1.16), encoded by 0000000.0.peg.3838 [g21].
- 3-Oxooctanoyl-CoA + H+ + NADH <-> (S)-3-Hydroxyoctanoyl-CoA + NAD+ in the cytosol. 3-hydroxyacyl-CoA dehydrogenase (3-oxooctanoyl-CoA) (EC 1.1.1.35), encoded by 0000000.0.peg.3836 [g347].
- Acetyl-CoA + Octanoyl-CoA (n-C8:0CoA) <-> 3-Oxodecanoyl-CoA + CoA in the cytosol. acetyl-CoA C-acyltransferase (octanoyl-CoA) (r) (EC 2.3.1.16), encoded by 0000000.0.peg.3838 [g21].
- 3-Oxodecanoyl-CoA + H+ + NADH <-> (S)-3-Hydroxydecanoyl-CoA + NAD+ in the cytosol. 3-hydroxyacyl-CoA dehydrogenase (3-oxodecanoyl-CoA) (EC 1.1.1.35), encoded by 0000000.0.peg.3836 [g347].
- Acetyl-CoA + Decanoyl-CoA (n-C10:0CoA) <-> 3-Oxododecanoyl-CoA + CoA in the cytosol. acetyl-CoA C-acyltransferase (decanoyl-CoA) (r) (EC 2.3.1.16), encoded by 0000000.0.peg.3838 [g21].
- 3-Oxododecanoyl-CoA + H+ + NADH <-> (S)-3-Hydroxydodecanoyl-CoA + NAD+ in the cytosol. 3-hydroxyacyl-CoA dehydrogenase (3-oxododecanoyl-CoA) (EC 1.1.1.35), encoded by 0000000.0.peg.3836 [g347].
- Acetyl-CoA + Dodecanoyl-CoA (n-C12:0CoA) <-> 3-Oxotetradecanoyl-CoA + CoA in the cytosol. acetyl-CoA C-acyltransferase (dodecanoyl-CoA) (r) (EC 2.3.1.16), encoded by 0000000.0.peg.3838 [g21].
- 3-Oxotetradecanoyl-CoA + H+ + NADH <-> (S)-3-Hydroxytetradecanoyl-CoA + NAD+ in the cytosol. 3-hydroxyacyl-CoA dehydrogenase (3-oxotetradecanoyl-CoA) (EC 1.1.1.35), encoded by 0000000.0.peg.3836 [g347].
- Acetyl-CoA + Tetradecanoyl-CoA (n-C14:0CoA) <-> 3-oxopalmitoyl-CoA(4-) + CoA in the cytosol. acetyl-CoA C-acyltransferase (tetradecanoyl-CoA) (r) (EC 2.3.1.16), encoded by 0000000.0.peg.3838 [g21].
- 3-oxopalmitoyl-CoA(4-) + H+ + NADH <-> (S)-3-Hydroxyhexadecanoyl-CoA + NAD+ in the cytosol. 3-hydroxyacyl-CoA dehydrogenase (3-oxohexadecanoyl-CoA) (EC 1.1.1.35), encoded by 0000000.0.peg.3836 [g347].
- acyl carrier protein + Acetyl-CoA <-> Acetyl-ACP + CoA in the cytosol. Acetyl-CoA ACP transacylase (EC 2.3.1.38), encoded by 0000000.0.peg.273 [g13] and 0000000.0.peg.279 [g14] and 0000000.0.peg.283 [g15].
- Acetyl-ACP + H+ + Malonyl-[acyl-carrier protein] -> acyl carrier protein + Acetoacetyl-ACP + CO2 in the cytosol. beta-ketoacyl-ACP synthase (EC 2.3.1.41), encoded by 0000000.0.peg.273 [g13] and 0000000.0.peg.279 [g14] and 0000000.0.peg.283 [g15].
- acyl carrier protein + Malonyl-CoA <-> CoA + Malonyl-[acyl-carrier protein] in the cytosol. Malonyl-CoA-ACP transacylase (EC 2.3.1.85), encoded by 0000000.0.peg.284 [g4].

Genes: 0000000.0.peg.3838, 0000000.0.peg.273, 0000000.0.peg.279, 0000000.0.peg.283, 0000000.0.peg.3836, 0000000.0.peg.284